Transport in Saccharomyces cerevisiae S288C (part 7 of 50)
Subsystem of modelSCE_EST (edkerk/pcSecYeastSpecies), a genome-scale metabolic model of Saccharomyces cerevisiae S288C. It holds 9745 reactions and 290 genes.
The model file names no subsystems; reactions are grouped by the subsystem or pathway that their identifiers have in BiGG, VMH, KEGG or MetaCyc, so a group may be only a fragment of its pathway.

reaction | equation | compartment | EC | gene rule | PMID
r_3828_fwd: phosphatidylethanolamine (1-18:1, 2-18:1) transport, Golgi membrane-ER membrane | phosphatidylethanolamine (1-18:1, 2-18:1) [Golgi membrane] => phosphatidylethanolamine (1-18:1, 2-18:1) [endoplasmic reticulum membrane] | several | - | DRS2 | -
r_3860: phosphatidylethanolamine (1-18:1, 2-18:1) transport, vacuolar membrane-ER membrane | phosphatidylethanolamine (1-18:1, 2-18:1) [vacuolar membrane] <=> phosphatidylethanolamine (1-18:1, 2-18:1) [endoplasmic reticulum membrane] | several | - | - | -
r_3892_fwd: phosphatidylethanolamine (1-18:1, 2-18:1) transport, ER membrane-cell envelope | phosphatidylethanolamine (1-18:1, 2-18:1) [endoplasmic reticulum membrane] => phosphatidylethanolamine (1-18:1, 2-18:1) [cell envelope] | several | - | DRS2 | -
r_3892_rvs: phosphatidylethanolamine (1-18:1, 2-18:1) transport, ER membrane-cell envelope | phosphatidylethanolamine (1-18:1, 2-18:1) [cell envelope] => phosphatidylethanolamine (1-18:1, 2-18:1) [endoplasmic reticulum membrane] | several | - | DRS2 | -
r_4004: phosphatidylethanolamine (1-18:1, 2-18:1) [endoplasmic reticulum membrane] SLIME rxn | phosphatidylethanolamine (1-18:1, 2-18:1) [endoplasmic reticulum membrane] => 0.564934 C18:1 chain [cytoplasm] + 0.744046 phosphatidylethanolamine backbone [endoplasmic reticulum membrane] | several | - | - | -
r_3781: phosphatidylcholine (1-16:0, 2-16:1) transport, ER membrane-mitochondrial membrane | phosphatidylcholine (1-16:0, 2-16:1) [endoplasmic reticulum membrane] <=> phosphatidylcholine (1-16:0, 2-16:1) [mitochondrial membrane] | several | - | - | -
r_3782: phosphatidylcholine (1-16:1, 2-16:1) transport, ER membrane-mitochondrial membrane | phosphatidylcholine (1-16:1, 2-16:1) [endoplasmic reticulum membrane] <=> phosphatidylcholine (1-16:1, 2-16:1) [mitochondrial membrane] | several | - | - | -
r_3783: phosphatidylcholine (1-18:0, 2-16:1) transport, ER membrane-mitochondrial membrane | phosphatidylcholine (1-18:0, 2-16:1) [endoplasmic reticulum membrane] <=> phosphatidylcholine (1-18:0, 2-16:1) [mitochondrial membrane] | several | - | - | -
r_3784: phosphatidylcholine (1-18:1, 2-16:1) transport, ER membrane-mitochondrial membrane | phosphatidylcholine (1-18:1, 2-16:1) [endoplasmic reticulum membrane] <=> phosphatidylcholine (1-18:1, 2-16:1) [mitochondrial membrane] | several | - | - | -
r_3785: phosphatidylcholine (1-16:0, 2-18:1) transport, ER membrane-mitochondrial membrane | phosphatidylcholine (1-16:0, 2-18:1) [endoplasmic reticulum membrane] <=> phosphatidylcholine (1-16:0, 2-18:1) [mitochondrial membrane] | several | - | - | -
r_3786: phosphatidylcholine (1-16:1, 2-18:1) transport, ER membrane-mitochondrial membrane | phosphatidylcholine (1-16:1, 2-18:1) [endoplasmic reticulum membrane] <=> phosphatidylcholine (1-16:1, 2-18:1) [mitochondrial membrane] | several | - | - | -
r_3787: phosphatidylcholine (1-18:0, 2-18:1) transport, ER membrane-mitochondrial membrane | phosphatidylcholine (1-18:0, 2-18:1) [endoplasmic reticulum membrane] <=> phosphatidylcholine (1-18:0, 2-18:1) [mitochondrial membrane] | several | - | - | -
r_3788: phosphatidylcholine (1-18:1, 2-18:1) transport, ER membrane-mitochondrial membrane | phosphatidylcholine (1-18:1, 2-18:1) [endoplasmic reticulum membrane] <=> phosphatidylcholine (1-18:1, 2-18:1) [mitochondrial membrane] | several | - | - | -
r_3861: 1-phosphatidyl-1D-myo-inositol 3-phosphate (1-16:0, 2-16:1) transport, vacuolar membrane-ER membrane | 1-phosphatidyl-1D-myo-inositol 3-phosphate (1-16:0, 2-16:1) [vacuolar membrane] <=> 1-phosphatidyl-1D-myo-inositol 3-phosphate (1-16:0, 2-16:1) [endoplasmic reticulum membrane] | several | - | - | -
r_3862: 1-phosphatidyl-1D-myo-inositol 3-phosphate (1-16:1, 2-16:1) transport, vacuolar membrane-ER membrane | 1-phosphatidyl-1D-myo-inositol 3-phosphate (1-16:1, 2-16:1) [vacuolar membrane] <=> 1-phosphatidyl-1D-myo-inositol 3-phosphate (1-16:1, 2-16:1) [endoplasmic reticulum membrane] | several | - | - | -
r_3863: 1-phosphatidyl-1D-myo-inositol 3-phosphate (1-18:0, 2-16:1) transport, vacuolar membrane-ER membrane | 1-phosphatidyl-1D-myo-inositol 3-phosphate (1-18:0, 2-16:1) [vacuolar membrane] <=> 1-phosphatidyl-1D-myo-inositol 3-phosphate (1-18:0, 2-16:1) [endoplasmic reticulum membrane] | several | - | - | -
r_3864: 1-phosphatidyl-1D-myo-inositol 3-phosphate (1-18:1, 2-16:1) transport, vacuolar membrane-ER membrane | 1-phosphatidyl-1D-myo-inositol 3-phosphate (1-18:1, 2-16:1) [vacuolar membrane] <=> 1-phosphatidyl-1D-myo-inositol 3-phosphate (1-18:1, 2-16:1) [endoplasmic reticulum membrane] | several | - | - | -
r_3865: 1-phosphatidyl-1D-myo-inositol 3-phosphate (1-16:0, 2-18:1) transport, vacuolar membrane-ER membrane | 1-phosphatidyl-1D-myo-inositol 3-phosphate (1-16:0, 2-18:1) [vacuolar membrane] <=> 1-phosphatidyl-1D-myo-inositol 3-phosphate (1-16:0, 2-18:1) [endoplasmic reticulum membrane] | several | - | - | -
r_3866: 1-phosphatidyl-1D-myo-inositol 3-phosphate (1-16:1, 2-18:1) transport, vacuolar membrane-ER membrane | 1-phosphatidyl-1D-myo-inositol 3-phosphate (1-16:1, 2-18:1) [vacuolar membrane] <=> 1-phosphatidyl-1D-myo-inositol 3-phosphate (1-16:1, 2-18:1) [endoplasmic reticulum membrane] | several | - | - | -
r_3867: 1-phosphatidyl-1D-myo-inositol 3-phosphate (1-18:0, 2-18:1) transport, vacuolar membrane-ER membrane | 1-phosphatidyl-1D-myo-inositol 3-phosphate (1-18:0, 2-18:1) [vacuolar membrane] <=> 1-phosphatidyl-1D-myo-inositol 3-phosphate (1-18:0, 2-18:1) [endoplasmic reticulum membrane] | several | - | - | -
r_3868: 1-phosphatidyl-1D-myo-inositol 3-phosphate (1-18:1, 2-18:1) transport, vacuolar membrane-ER membrane | 1-phosphatidyl-1D-myo-inositol 3-phosphate (1-18:1, 2-18:1) [vacuolar membrane] <=> 1-phosphatidyl-1D-myo-inositol 3-phosphate (1-18:1, 2-18:1) [endoplasmic reticulum membrane] | several | - | - | -
r_3877: phosphatidylcholine (1-16:0, 2-16:1) transport, ER membrane-cell envelope | phosphatidylcholine (1-16:0, 2-16:1) [endoplasmic reticulum membrane] <=> phosphatidylcholine (1-16:0, 2-16:1) [cell envelope] | several | - | - | -
r_3878: phosphatidylcholine (1-16:1, 2-16:1) transport, ER membrane-cell envelope | phosphatidylcholine (1-16:1, 2-16:1) [endoplasmic reticulum membrane] <=> phosphatidylcholine (1-16:1, 2-16:1) [cell envelope] | several | - | - | -
r_3879: phosphatidylcholine (1-18:0, 2-16:1) transport, ER membrane-cell envelope | phosphatidylcholine (1-18:0, 2-16:1) [endoplasmic reticulum membrane] <=> phosphatidylcholine (1-18:0, 2-16:1) [cell envelope] | several | - | - | -
r_3880: phosphatidylcholine (1-18:1, 2-16:1) transport, ER membrane-cell envelope | phosphatidylcholine (1-18:1, 2-16:1) [endoplasmic reticulum membrane] <=> phosphatidylcholine (1-18:1, 2-16:1) [cell envelope] | several | - | - | -
r_3881: phosphatidylcholine (1-16:0, 2-18:1) transport, ER membrane-cell envelope | phosphatidylcholine (1-16:0, 2-18:1) [endoplasmic reticulum membrane] <=> phosphatidylcholine (1-16:0, 2-18:1) [cell envelope] | several | - | - | -
r_3882: phosphatidylcholine (1-16:1, 2-18:1) transport, ER membrane-cell envelope | phosphatidylcholine (1-16:1, 2-18:1) [endoplasmic reticulum membrane] <=> phosphatidylcholine (1-16:1, 2-18:1) [cell envelope] | several | - | - | -
r_3883: phosphatidylcholine (1-18:0, 2-18:1) transport, ER membrane-cell envelope | phosphatidylcholine (1-18:0, 2-18:1) [endoplasmic reticulum membrane] <=> phosphatidylcholine (1-18:0, 2-18:1) [cell envelope] | several | - | - | -
r_3884: phosphatidylcholine (1-18:1, 2-18:1) transport, ER membrane-cell envelope | phosphatidylcholine (1-18:1, 2-18:1) [endoplasmic reticulum membrane] <=> phosphatidylcholine (1-18:1, 2-18:1) [cell envelope] | several | - | - | -
r_3901: lignoceric acid transport, cell envelope-ER membrane | lignoceric acid [cell envelope] <=> lignoceric acid [endoplasmic reticulum membrane] | several | - | - | -
r_3683: lignoceric acid transport, ER membrane-lipid particle | lignoceric acid [endoplasmic reticulum membrane] <=> lignoceric acid [lipid particle] | several | - | - | -
r_3937: lignoceric acid transport, ER membrane-ER | lignoceric acid [endoplasmic reticulum membrane] <=> lignoceric acid [endoplasmic reticulum] | several | - | - | -
r_3902: cerotic acid transport, cell envelope-ER membrane | cerotic acid [cell envelope] <=> cerotic acid [endoplasmic reticulum membrane] | several | - | - | -
r_3684: cerotic acid transport, ER membrane-lipid particle | cerotic acid [endoplasmic reticulum membrane] <=> cerotic acid [lipid particle] | several | - | - | -
r_3938: cerotic acid transport, ER membrane-ER | cerotic acid [endoplasmic reticulum membrane] <=> cerotic acid [endoplasmic reticulum] | several | - | - | -
r_3903: phosphatidate (1-16:0, 2-16:1) transport, cell envelope-ER membrane | phosphatidate (1-16:0, 2-16:1) [cell envelope] <=> phosphatidate (1-16:0, 2-16:1) [endoplasmic reticulum membrane] | several | - | - | -
r_3759: phosphatidate (1-16:0, 2-16:1) transport, ER membrane-mitochondrial membrane | phosphatidate (1-16:0, 2-16:1) [endoplasmic reticulum membrane] <=> phosphatidate (1-16:0, 2-16:1) [mitochondrial membrane] | several | - | - | -
r_3797: phosphatidate (1-16:0, 2-16:1) transport, ER membrane-Golgi membrane | phosphatidate (1-16:0, 2-16:1) [endoplasmic reticulum membrane] <=> phosphatidate (1-16:0, 2-16:1) [Golgi membrane] | several | - | - | -
r_3829: phosphatidate (1-16:0, 2-16:1) transport, ER membrane-vacuolar membrane | phosphatidate (1-16:0, 2-16:1) [endoplasmic reticulum membrane] <=> phosphatidate (1-16:0, 2-16:1) [vacuolar membrane] | several | - | - | -
r_4080: phosphatidate (1-16:0, 2-16:1) [endoplasmic reticulum membrane] SLIME rxn | phosphatidate (1-16:0, 2-16:1) [endoplasmic reticulum membrane] => 0.256429 C16:0 chain [cytoplasm] + 0.254413 C16:1 chain [cytoplasm] + 0.64487 phosphatidate backbone [endoplasmic reticulum membrane] | several | - | - | -
r_3904: phosphatidate (1-16:1, 2-16:1) transport, cell envelope-ER membrane | phosphatidate (1-16:1, 2-16:1) [cell envelope] <=> phosphatidate (1-16:1, 2-16:1) [endoplasmic reticulum membrane] | several | - | - | -
r_3760: phosphatidate (1-16:1, 2-16:1) transport, ER membrane-mitochondrial membrane | phosphatidate (1-16:1, 2-16:1) [endoplasmic reticulum membrane] <=> phosphatidate (1-16:1, 2-16:1) [mitochondrial membrane] | several | - | - | -
r_3798: phosphatidate (1-16:1, 2-16:1) transport, ER membrane-Golgi membrane | phosphatidate (1-16:1, 2-16:1) [endoplasmic reticulum membrane] <=> phosphatidate (1-16:1, 2-16:1) [Golgi membrane] | several | - | - | -
r_3830: phosphatidate (1-16:1, 2-16:1) transport, ER membrane-vacuolar membrane | phosphatidate (1-16:1, 2-16:1) [endoplasmic reticulum membrane] <=> phosphatidate (1-16:1, 2-16:1) [vacuolar membrane] | several | - | - | -
r_4082: phosphatidate (1-16:1, 2-16:1) [endoplasmic reticulum membrane] SLIME rxn | phosphatidate (1-16:1, 2-16:1) [endoplasmic reticulum membrane] => 0.508826 C16:1 chain [cytoplasm] + 0.64487 phosphatidate backbone [endoplasmic reticulum membrane] | several | - | - | -
r_3905: phosphatidate (1-18:0, 2-16:1) transport, cell envelope-ER membrane | phosphatidate (1-18:0, 2-16:1) [cell envelope] <=> phosphatidate (1-18:0, 2-16:1) [endoplasmic reticulum membrane] | several | - | - | -
r_3761: phosphatidate (1-18:0, 2-16:1) transport, ER membrane-mitochondrial membrane | phosphatidate (1-18:0, 2-16:1) [endoplasmic reticulum membrane] <=> phosphatidate (1-18:0, 2-16:1) [mitochondrial membrane] | several | - | - | -
r_3799: phosphatidate (1-18:0, 2-16:1) transport, ER membrane-Golgi membrane | phosphatidate (1-18:0, 2-16:1) [endoplasmic reticulum membrane] <=> phosphatidate (1-18:0, 2-16:1) [Golgi membrane] | several | - | - | -
r_3831: phosphatidate (1-18:0, 2-16:1) transport, ER membrane-vacuolar membrane | phosphatidate (1-18:0, 2-16:1) [endoplasmic reticulum membrane] <=> phosphatidate (1-18:0, 2-16:1) [vacuolar membrane] | several | - | - | -
r_4084: phosphatidate (1-18:0, 2-16:1) [endoplasmic reticulum membrane] SLIME rxn | phosphatidate (1-18:0, 2-16:1) [endoplasmic reticulum membrane] => 0.284483 C18:0 chain [cytoplasm] + 0.254413 C16:1 chain [cytoplasm] + 0.67494 phosphatidate backbone [endoplasmic reticulum membrane] | several | - | - | -
r_3906: phosphatidate (1-18:1, 2-16:1) transport, cell envelope-ER membrane | phosphatidate (1-18:1, 2-16:1) [cell envelope] <=> phosphatidate (1-18:1, 2-16:1) [endoplasmic reticulum membrane] | several | - | - | -
r_3762: phosphatidate (1-18:1, 2-16:1) transport, ER membrane-mitochondrial membrane | phosphatidate (1-18:1, 2-16:1) [endoplasmic reticulum membrane] <=> phosphatidate (1-18:1, 2-16:1) [mitochondrial membrane] | several | - | - | -
r_3800: phosphatidate (1-18:1, 2-16:1) transport, ER membrane-Golgi membrane | phosphatidate (1-18:1, 2-16:1) [endoplasmic reticulum membrane] <=> phosphatidate (1-18:1, 2-16:1) [Golgi membrane] | several | - | - | -
r_3832: phosphatidate (1-18:1, 2-16:1) transport, ER membrane-vacuolar membrane | phosphatidate (1-18:1, 2-16:1) [endoplasmic reticulum membrane] <=> phosphatidate (1-18:1, 2-16:1) [vacuolar membrane] | several | - | - | -
r_4086: phosphatidate (1-18:1, 2-16:1) [endoplasmic reticulum membrane] SLIME rxn | phosphatidate (1-18:1, 2-16:1) [endoplasmic reticulum membrane] => 0.254413 C16:1 chain [cytoplasm] + 0.282467 C18:1 chain [cytoplasm] + 0.672924 phosphatidate backbone [endoplasmic reticulum membrane] | several | - | - | -
r_3911: 1-phosphatidyl-1D-myo-inositol 4-phosphate (1-16:0, 2-16:1) transport, cell envelope-ER membrane | 1-phosphatidyl-1D-myo-inositol 4-phosphate (1-16:0, 2-16:1) [cell envelope] <=> 1-phosphatidyl-1D-myo-inositol 4-phosphate (1-16:0, 2-16:1) [endoplasmic reticulum membrane] | several | - | - | -
r_3912: 1-phosphatidyl-1D-myo-inositol 4-phosphate (1-16:1, 2-16:1) transport, cell envelope-ER membrane | 1-phosphatidyl-1D-myo-inositol 4-phosphate (1-16:1, 2-16:1) [cell envelope] <=> 1-phosphatidyl-1D-myo-inositol 4-phosphate (1-16:1, 2-16:1) [endoplasmic reticulum membrane] | several | - | - | -
r_3913: 1-phosphatidyl-1D-myo-inositol 4-phosphate (1-18:0, 2-16:1) transport, cell envelope-ER membrane | 1-phosphatidyl-1D-myo-inositol 4-phosphate (1-18:0, 2-16:1) [cell envelope] <=> 1-phosphatidyl-1D-myo-inositol 4-phosphate (1-18:0, 2-16:1) [endoplasmic reticulum membrane] | several | - | - | -
r_3914: 1-phosphatidyl-1D-myo-inositol 4-phosphate (1-18:1, 2-16:1) transport, cell envelope-ER membrane | 1-phosphatidyl-1D-myo-inositol 4-phosphate (1-18:1, 2-16:1) [cell envelope] <=> 1-phosphatidyl-1D-myo-inositol 4-phosphate (1-18:1, 2-16:1) [endoplasmic reticulum membrane] | several | - | - | -
r_3915: 1-phosphatidyl-1D-myo-inositol 4-phosphate (1-16:0, 2-18:1) transport, cell envelope-ER membrane | 1-phosphatidyl-1D-myo-inositol 4-phosphate (1-16:0, 2-18:1) [cell envelope] <=> 1-phosphatidyl-1D-myo-inositol 4-phosphate (1-16:0, 2-18:1) [endoplasmic reticulum membrane] | several | - | - | -
r_3916: 1-phosphatidyl-1D-myo-inositol 4-phosphate (1-16:1, 2-18:1) transport, cell envelope-ER membrane | 1-phosphatidyl-1D-myo-inositol 4-phosphate (1-16:1, 2-18:1) [cell envelope] <=> 1-phosphatidyl-1D-myo-inositol 4-phosphate (1-16:1, 2-18:1) [endoplasmic reticulum membrane] | several | - | - | -
r_3917: 1-phosphatidyl-1D-myo-inositol 4-phosphate (1-18:0, 2-18:1) transport, cell envelope-ER membrane | 1-phosphatidyl-1D-myo-inositol 4-phosphate (1-18:0, 2-18:1) [cell envelope] <=> 1-phosphatidyl-1D-myo-inositol 4-phosphate (1-18:0, 2-18:1) [endoplasmic reticulum membrane] | several | - | - | -
r_3918: 1-phosphatidyl-1D-myo-inositol 4-phosphate (1-18:1, 2-18:1) transport, cell envelope-ER membrane | 1-phosphatidyl-1D-myo-inositol 4-phosphate (1-18:1, 2-18:1) [cell envelope] <=> 1-phosphatidyl-1D-myo-inositol 4-phosphate (1-18:1, 2-18:1) [endoplasmic reticulum membrane] | several | - | - | -
r_3919: 1-phosphatidyl-1D-myo-inositol 4,5-bisphosphate (1-16:0, 2-16:1) transport, cell envelope-ER membrane | 1-phosphatidyl-1D-myo-inositol 4,5-bisphosphate (1-16:0, 2-16:1) [cell envelope] <=> 1-phosphatidyl-1D-myo-inositol 4,5-bisphosphate (1-16:0, 2-16:1) [endoplasmic reticulum membrane] | several | - | - | -
r_3920: 1-phosphatidyl-1D-myo-inositol 4,5-bisphosphate (1-16:1, 2-16:1) transport, cell envelope-ER membrane | 1-phosphatidyl-1D-myo-inositol 4,5-bisphosphate (1-16:1, 2-16:1) [cell envelope] <=> 1-phosphatidyl-1D-myo-inositol 4,5-bisphosphate (1-16:1, 2-16:1) [endoplasmic reticulum membrane] | several | - | - | -
r_3921: 1-phosphatidyl-1D-myo-inositol 4,5-bisphosphate (1-18:0, 2-16:1) transport, cell envelope-ER membrane | 1-phosphatidyl-1D-myo-inositol 4,5-bisphosphate (1-18:0, 2-16:1) [cell envelope] <=> 1-phosphatidyl-1D-myo-inositol 4,5-bisphosphate (1-18:0, 2-16:1) [endoplasmic reticulum membrane] | several | - | - | -
r_3922: 1-phosphatidyl-1D-myo-inositol 4,5-bisphosphate (1-18:1, 2-16:1) transport, cell envelope-ER membrane | 1-phosphatidyl-1D-myo-inositol 4,5-bisphosphate (1-18:1, 2-16:1) [cell envelope] <=> 1-phosphatidyl-1D-myo-inositol 4,5-bisphosphate (1-18:1, 2-16:1) [endoplasmic reticulum membrane] | several | - | - | -
r_3923: 1-phosphatidyl-1D-myo-inositol 4,5-bisphosphate (1-16:0, 2-18:1) transport, cell envelope-ER membrane | 1-phosphatidyl-1D-myo-inositol 4,5-bisphosphate (1-16:0, 2-18:1) [cell envelope] <=> 1-phosphatidyl-1D-myo-inositol 4,5-bisphosphate (1-16:0, 2-18:1) [endoplasmic reticulum membrane] | several | - | - | -
r_3924: 1-phosphatidyl-1D-myo-inositol 4,5-bisphosphate (1-16:1, 2-18:1) transport, cell envelope-ER membrane | 1-phosphatidyl-1D-myo-inositol 4,5-bisphosphate (1-16:1, 2-18:1) [cell envelope] <=> 1-phosphatidyl-1D-myo-inositol 4,5-bisphosphate (1-16:1, 2-18:1) [endoplasmic reticulum membrane] | several | - | - | -
r_3925: 1-phosphatidyl-1D-myo-inositol 4,5-bisphosphate (1-18:0, 2-18:1) transport, cell envelope-ER membrane | 1-phosphatidyl-1D-myo-inositol 4,5-bisphosphate (1-18:0, 2-18:1) [cell envelope] <=> 1-phosphatidyl-1D-myo-inositol 4,5-bisphosphate (1-18:0, 2-18:1) [endoplasmic reticulum membrane] | several | - | - | -
r_3926: 1-phosphatidyl-1D-myo-inositol 4,5-bisphosphate (1-18:1, 2-18:1) transport, cell envelope-ER membrane | 1-phosphatidyl-1D-myo-inositol 4,5-bisphosphate (1-18:1, 2-18:1) [cell envelope] <=> 1-phosphatidyl-1D-myo-inositol 4,5-bisphosphate (1-18:1, 2-18:1) [endoplasmic reticulum membrane] | several | - | - | -
r_3927: zymosteryl palmitoleate transport, ER membrane-cell envelope | zymosteryl palmitoleate [endoplasmic reticulum membrane] <=> zymosteryl palmitoleate [cell envelope] | several | - | - | -
r_3928: zymosteryl oleate transport, ER membrane-cell envelope | zymosteryl oleate [endoplasmic reticulum membrane] <=> zymosteryl oleate [cell envelope] | several | - | - | -
r_3940: phosphate transport, ER-ER membrane | phosphate [endoplasmic reticulum] => phosphate [endoplasmic reticulum membrane] | several | - | - | -
r_3941: 1-phosphatidyl-1D-myo-inositol 3-phosphate (1-16:0, 2-16:1) transport, vacuolar membrane-Golgi membrane | 1-phosphatidyl-1D-myo-inositol 3-phosphate (1-16:0, 2-16:1) [vacuolar membrane] <=> 1-phosphatidyl-1D-myo-inositol 3-phosphate (1-16:0, 2-16:1) [Golgi membrane] | several | - | - | -
r_3942: 1-phosphatidyl-1D-myo-inositol 3-phosphate (1-16:1, 2-16:1) transport, vacuolar membrane-Golgi membrane | 1-phosphatidyl-1D-myo-inositol 3-phosphate (1-16:1, 2-16:1) [vacuolar membrane] <=> 1-phosphatidyl-1D-myo-inositol 3-phosphate (1-16:1, 2-16:1) [Golgi membrane] | several | - | - | -
r_3943: 1-phosphatidyl-1D-myo-inositol 3-phosphate (1-18:0, 2-16:1) transport, vacuolar membrane-Golgi membrane | 1-phosphatidyl-1D-myo-inositol 3-phosphate (1-18:0, 2-16:1) [vacuolar membrane] <=> 1-phosphatidyl-1D-myo-inositol 3-phosphate (1-18:0, 2-16:1) [Golgi membrane] | several | - | - | -
r_3944: 1-phosphatidyl-1D-myo-inositol 3-phosphate (1-18:1, 2-16:1) transport, vacuolar membrane-Golgi membrane | 1-phosphatidyl-1D-myo-inositol 3-phosphate (1-18:1, 2-16:1) [vacuolar membrane] <=> 1-phosphatidyl-1D-myo-inositol 3-phosphate (1-18:1, 2-16:1) [Golgi membrane] | several | - | - | -
r_3945: 1-phosphatidyl-1D-myo-inositol 3-phosphate (1-16:0, 2-18:1) transport, vacuolar membrane-Golgi membrane | 1-phosphatidyl-1D-myo-inositol 3-phosphate (1-16:0, 2-18:1) [vacuolar membrane] <=> 1-phosphatidyl-1D-myo-inositol 3-phosphate (1-16:0, 2-18:1) [Golgi membrane] | several | - | - | -
r_3946: 1-phosphatidyl-1D-myo-inositol 3-phosphate (1-16:1, 2-18:1) transport, vacuolar membrane-Golgi membrane | 1-phosphatidyl-1D-myo-inositol 3-phosphate (1-16:1, 2-18:1) [vacuolar membrane] <=> 1-phosphatidyl-1D-myo-inositol 3-phosphate (1-16:1, 2-18:1) [Golgi membrane] | several | - | - | -
r_3947: 1-phosphatidyl-1D-myo-inositol 3-phosphate (1-18:0, 2-18:1) transport, vacuolar membrane-Golgi membrane | 1-phosphatidyl-1D-myo-inositol 3-phosphate (1-18:0, 2-18:1) [vacuolar membrane] <=> 1-phosphatidyl-1D-myo-inositol 3-phosphate (1-18:0, 2-18:1) [Golgi membrane] | several | - | - | -
r_3948: 1-phosphatidyl-1D-myo-inositol 3-phosphate (1-18:1, 2-18:1) transport, vacuolar membrane-Golgi membrane | 1-phosphatidyl-1D-myo-inositol 3-phosphate (1-18:1, 2-18:1) [vacuolar membrane] <=> 1-phosphatidyl-1D-myo-inositol 3-phosphate (1-18:1, 2-18:1) [Golgi membrane] | several | - | - | -
r_3949: 1-phosphatidyl-1D-myo-inositol 3,5-bisphosphate (1-16:0, 2-16:1) transport, vacuolar membrane-cell envelope | 1-phosphatidyl-1D-myo-inositol 3,5-bisphosphate (1-16:0, 2-16:1) [vacuolar membrane] <=> 1-phosphatidyl-1D-myo-inositol 3,5-bisphosphate (1-16:0, 2-16:1) [cell envelope] | several | - | - | -
r_3950: 1-phosphatidyl-1D-myo-inositol 3,5-bisphosphate (1-16:1, 2-16:1) transport, vacuolar membrane-cell envelope | 1-phosphatidyl-1D-myo-inositol 3,5-bisphosphate (1-16:1, 2-16:1) [vacuolar membrane] <=> 1-phosphatidyl-1D-myo-inositol 3,5-bisphosphate (1-16:1, 2-16:1) [cell envelope] | several | - | - | -
r_3951: 1-phosphatidyl-1D-myo-inositol 3,5-bisphosphate (1-18:0, 2-16:1) transport, vacuolar membrane-cell envelope | 1-phosphatidyl-1D-myo-inositol 3,5-bisphosphate (1-18:0, 2-16:1) [vacuolar membrane] <=> 1-phosphatidyl-1D-myo-inositol 3,5-bisphosphate (1-18:0, 2-16:1) [cell envelope] | several | - | - | -
r_3952: 1-phosphatidyl-1D-myo-inositol 3,5-bisphosphate (1-18:1, 2-16:1) transport, vacuolar membrane-cell envelope | 1-phosphatidyl-1D-myo-inositol 3,5-bisphosphate (1-18:1, 2-16:1) [vacuolar membrane] <=> 1-phosphatidyl-1D-myo-inositol 3,5-bisphosphate (1-18:1, 2-16:1) [cell envelope] | several | - | - | -
r_3953: 1-phosphatidyl-1D-myo-inositol 3,5-bisphosphate (1-16:0, 2-18:1) transport, vacuolar membrane-cell envelope | 1-phosphatidyl-1D-myo-inositol 3,5-bisphosphate (1-16:0, 2-18:1) [vacuolar membrane] <=> 1-phosphatidyl-1D-myo-inositol 3,5-bisphosphate (1-16:0, 2-18:1) [cell envelope] | several | - | - | -
r_3954: 1-phosphatidyl-1D-myo-inositol 3,5-bisphosphate (1-16:1, 2-18:1) transport, vacuolar membrane-cell envelope | 1-phosphatidyl-1D-myo-inositol 3,5-bisphosphate (1-16:1, 2-18:1) [vacuolar membrane] <=> 1-phosphatidyl-1D-myo-inositol 3,5-bisphosphate (1-16:1, 2-18:1) [cell envelope] | several | - | - | -
r_3955: 1-phosphatidyl-1D-myo-inositol 3,5-bisphosphate (1-18:0, 2-18:1) transport, vacuolar membrane-cell envelope | 1-phosphatidyl-1D-myo-inositol 3,5-bisphosphate (1-18:0, 2-18:1) [vacuolar membrane] <=> 1-phosphatidyl-1D-myo-inositol 3,5-bisphosphate (1-18:0, 2-18:1) [cell envelope] | several | - | - | -
r_3956: 1-phosphatidyl-1D-myo-inositol 3,5-bisphosphate (1-18:1, 2-18:1) transport, vacuolar membrane-cell envelope | 1-phosphatidyl-1D-myo-inositol 3,5-bisphosphate (1-18:1, 2-18:1) [vacuolar membrane] <=> 1-phosphatidyl-1D-myo-inositol 3,5-bisphosphate (1-18:1, 2-18:1) [cell envelope] | several | - | - | -
r_3957: H+ transport, mitochondrion-mitochondrial membrane | H+ [mitochondrion] <=> H+ [mitochondrial membrane] | several | - | - | -
r_3959_fwd: CMP transport, mitochondrion-mitochondrial membrane | CMP [mitochondrion] => CMP [mitochondrial membrane] | several | - | RIM2 | -
r_3959_rvs: CMP transport, mitochondrion-mitochondrial membrane | CMP [mitochondrial membrane] => CMP [mitochondrion] | several | - | RIM2 | -
r_3961_1_fwd: phosphate transport, mitochondrion-mitochondrial membrane | phosphate [mitochondrion] => phosphate [mitochondrial membrane] | several | - | PIC2 | -
r_3961_1_rvs: phosphate transport, mitochondrion-mitochondrial membrane | phosphate [mitochondrial membrane] => phosphate [mitochondrion] | several | - | PIC2 | -
r_3961_2_fwd: phosphate transport, mitochondrion-mitochondrial membrane | phosphate [mitochondrion] => phosphate [mitochondrial membrane] | several | - | MIR1 | -
r_3961_2_rvs: phosphate transport, mitochondrion-mitochondrial membrane | phosphate [mitochondrial membrane] => phosphate [mitochondrion] | several | - | MIR1 | -
r_3961_3_fwd: phosphate transport, mitochondrion-mitochondrial membrane | phosphate [mitochondrion] => phosphate [mitochondrial membrane] | several | - | DIC1 | -
r_3961_3_rvs: phosphate transport, mitochondrion-mitochondrial membrane | phosphate [mitochondrial membrane] => phosphate [mitochondrion] | several | - | DIC1 | -
r_3962: diphosphate transport, mitochondrion-mitochondrial membrane | diphosphate [mitochondrion] <=> diphosphate [mitochondrial membrane] | several | - | - | -
r_3971: ergosteryl palmitoleate [endoplasmic reticulum membrane] SLIME rxn | ergosteryl palmitoleate [endoplasmic reticulum membrane] => 0.254413 C16:1 chain [cytoplasm] + 0.633054 ergosterol ester backbone [endoplasmic reticulum membrane] | several | - | - | -
r_3973: ergosterol ester transport, ER membrane-cytoplasm | ergosterol ester backbone [endoplasmic reticulum membrane] <=> ergosterol ester backbone [cytoplasm] | several | - | - | -
r_3972: ergosteryl oleate [endoplasmic reticulum membrane] SLIME rxn | ergosteryl oleate [endoplasmic reticulum membrane] => 0.282467 C18:1 chain [cytoplasm] + 0.661108 ergosterol ester backbone [endoplasmic reticulum membrane] | several | - | - | -
r_3988: phosphatidylcholine (1-16:0, 2-16:1) [endoplasmic reticulum membrane] SLIME rxn | phosphatidylcholine (1-16:0, 2-16:1) [endoplasmic reticulum membrane] => 0.256429 C16:0 chain [cytoplasm] + 0.254413 C16:1 chain [cytoplasm] + 0.732035 phosphatidylcholine backbone [endoplasmic reticulum membrane] | several | - | - | -
r_3996: phosphatidylcholine transport, ER membrane-cytoplasm | phosphatidylcholine backbone [endoplasmic reticulum membrane] <=> phosphatidylcholine backbone [cytoplasm] | several | - | - | -
r_3989: phosphatidylcholine (1-16:1, 2-16:1) [endoplasmic reticulum membrane] SLIME rxn | phosphatidylcholine (1-16:1, 2-16:1) [endoplasmic reticulum membrane] => 0.508826 C16:1 chain [cytoplasm] + 0.730019 phosphatidylcholine backbone [endoplasmic reticulum membrane] | several | - | - | -
r_3990: phosphatidylcholine (1-18:0, 2-16:1) [endoplasmic reticulum membrane] SLIME rxn | phosphatidylcholine (1-18:0, 2-16:1) [endoplasmic reticulum membrane] => 0.284483 C18:0 chain [cytoplasm] + 0.254413 C16:1 chain [cytoplasm] + 0.744089 phosphatidylcholine backbone [endoplasmic reticulum membrane] | several | - | - | -
r_3991: phosphatidylcholine (1-18:1, 2-16:1) [endoplasmic reticulum membrane] SLIME rxn | phosphatidylcholine (1-18:1, 2-16:1) [endoplasmic reticulum membrane] => 0.254413 C16:1 chain [cytoplasm] + 0.282467 C18:1 chain [cytoplasm] + 0.742074 phosphatidylcholine backbone [endoplasmic reticulum membrane] | several | - | - | -
r_3992: phosphatidylcholine (1-16:0, 2-18:1) [endoplasmic reticulum membrane] SLIME rxn | phosphatidylcholine (1-16:0, 2-18:1) [endoplasmic reticulum membrane] => 0.256429 C16:0 chain [cytoplasm] + 0.282467 C18:1 chain [cytoplasm] + 0.760089 phosphatidylcholine backbone [endoplasmic reticulum membrane] | several | - | - | -
r_3993: phosphatidylcholine (1-16:1, 2-18:1) [endoplasmic reticulum membrane] SLIME rxn | phosphatidylcholine (1-16:1, 2-18:1) [endoplasmic reticulum membrane] => 0.254413 C16:1 chain [cytoplasm] + 0.282467 C18:1 chain [cytoplasm] + 0.758073 phosphatidylcholine backbone [endoplasmic reticulum membrane] | several | - | - | -
r_3994: phosphatidylcholine (1-18:0, 2-18:1) [endoplasmic reticulum membrane] SLIME rxn | phosphatidylcholine (1-18:0, 2-18:1) [endoplasmic reticulum membrane] => 0.284483 C18:0 chain [cytoplasm] + 0.282467 C18:1 chain [cytoplasm] + 0.772143 phosphatidylcholine backbone [endoplasmic reticulum membrane] | several | - | - | -
r_3995: phosphatidylcholine (1-18:1, 2-18:1) [endoplasmic reticulum membrane] SLIME rxn | phosphatidylcholine (1-18:1, 2-18:1) [endoplasmic reticulum membrane] => 0.564934 C18:1 chain [cytoplasm] + 0.770127 phosphatidylcholine backbone [endoplasmic reticulum membrane] | several | - | - | -
r_4006: triglyceride (1-16:0, 2-16:1, 3-16:0) [endoplasmic reticulum membrane] SLIME rxn | triglyceride (1-16:0, 2-16:1, 3-16:0) [endoplasmic reticulum membrane] => 0.512858 C16:0 chain [cytoplasm] + 0.254413 C16:1 chain [cytoplasm] + 0.80532 triglyceride backbone [endoplasmic reticulum membrane] | several | - | - | -
r_4038: triglyceride transport, ER membrane-cytoplasm | triglyceride backbone [endoplasmic reticulum membrane] <=> triglyceride backbone [cytoplasm] | several | - | - | -
r_4007: triglyceride (1-16:0, 2-18:1, 3-16:0) [endoplasmic reticulum membrane] SLIME rxn | triglyceride (1-16:0, 2-18:1, 3-16:0) [endoplasmic reticulum membrane] => 0.512858 C16:0 chain [cytoplasm] + 0.282467 C18:1 chain [cytoplasm] + 0.833373 triglyceride backbone [endoplasmic reticulum membrane] | several | - | - | -
r_4008: triglyceride (1-16:1, 2-16:1, 3-16:0) [endoplasmic reticulum membrane] SLIME rxn | triglyceride (1-16:1, 2-16:1, 3-16:0) [endoplasmic reticulum membrane] => 0.256429 C16:0 chain [cytoplasm] + 0.508826 C16:1 chain [cytoplasm] + 0.803304 triglyceride backbone [endoplasmic reticulum membrane] | several | - | - | -
r_4009: triglyceride (1-16:1, 2-18:1, 3-16:0) [endoplasmic reticulum membrane] SLIME rxn | triglyceride (1-16:1, 2-18:1, 3-16:0) [endoplasmic reticulum membrane] => 0.256429 C16:0 chain [cytoplasm] + 0.254413 C16:1 chain [cytoplasm] + 0.282467 C18:1 chain [cytoplasm] + 0.831358 triglyceride backbone [endoplasmic reticulum membrane] | several | - | - | -
r_4010: triglyceride (1-18:0, 2-16:1, 3-16:0) [endoplasmic reticulum membrane] SLIME rxn | triglyceride (1-18:0, 2-16:1, 3-16:0) [endoplasmic reticulum membrane] => 0.284483 C18:0 chain [cytoplasm] + 0.256429 C16:0 chain [cytoplasm] + 0.254413 C16:1 chain [cytoplasm] + 0.833373 triglyceride backbone [endoplasmic reticulum membrane] | several | - | - | -
r_4011: triglyceride (1-18:0, 2-18:1, 3-16:0) [endoplasmic reticulum membrane] SLIME rxn | triglyceride (1-18:0, 2-18:1, 3-16:0) [endoplasmic reticulum membrane] => 0.284483 C18:0 chain [cytoplasm] + 0.256429 C16:0 chain [cytoplasm] + 0.282467 C18:1 chain [cytoplasm] + 0.861427 triglyceride backbone [endoplasmic reticulum membrane] | several | - | - | -
r_4012: triglyceride (1-18:1, 2-16:1, 3-16:0) [endoplasmic reticulum membrane] SLIME rxn | triglyceride (1-18:1, 2-16:1, 3-16:0) [endoplasmic reticulum membrane] => 0.256429 C16:0 chain [cytoplasm] + 0.254413 C16:1 chain [cytoplasm] + 0.282467 C18:1 chain [cytoplasm] + 0.831358 triglyceride backbone [endoplasmic reticulum membrane] | several | - | - | -
r_4013: triglyceride (1-18:1, 2-18:1, 3-16:0) [endoplasmic reticulum membrane] SLIME rxn | triglyceride (1-18:1, 2-18:1, 3-16:0) [endoplasmic reticulum membrane] => 0.256429 C16:0 chain [cytoplasm] + 0.564934 C18:1 chain [cytoplasm] + 0.859411 triglyceride backbone [endoplasmic reticulum membrane] | several | - | - | -
r_4014: triglyceride (1-16:0, 2-16:1, 3-16:1) [endoplasmic reticulum membrane] SLIME rxn | triglyceride (1-16:0, 2-16:1, 3-16:1) [endoplasmic reticulum membrane] => 0.256429 C16:0 chain [cytoplasm] + 0.508826 C16:1 chain [cytoplasm] + 0.803304 triglyceride backbone [endoplasmic reticulum membrane] | several | - | - | -
r_4015: triglyceride (1-16:0, 2-18:1, 3-16:1) [endoplasmic reticulum membrane] SLIME rxn | triglyceride (1-16:0, 2-18:1, 3-16:1) [endoplasmic reticulum membrane] => 0.256429 C16:0 chain [cytoplasm] + 0.254413 C16:1 chain [cytoplasm] + 0.282467 C18:1 chain [cytoplasm] + 0.831358 triglyceride backbone [endoplasmic reticulum membrane] | several | - | - | -
r_4016: triglyceride (1-16:1, 2-16:1, 3-16:1) [endoplasmic reticulum membrane] SLIME rxn | triglyceride (1-16:1, 2-16:1, 3-16:1) [endoplasmic reticulum membrane] => 0.763239 C16:1 chain [cytoplasm] + 0.801288 triglyceride backbone [endoplasmic reticulum membrane] | several | - | - | -
r_4017: triglyceride (1-16:1, 2-18:1, 3-16:1) [endoplasmic reticulum membrane] SLIME rxn | triglyceride (1-16:1, 2-18:1, 3-16:1) [endoplasmic reticulum membrane] => 0.508826 C16:1 chain [cytoplasm] + 0.282467 C18:1 chain [cytoplasm] + 0.829342 triglyceride backbone [endoplasmic reticulum membrane] | several | - | - | -
r_4018: triglyceride (1-18:0, 2-16:1, 3-16:1) [endoplasmic reticulum membrane] SLIME rxn | triglyceride (1-18:0, 2-16:1, 3-16:1) [endoplasmic reticulum membrane] => 0.284483 C18:0 chain [cytoplasm] + 0.508826 C16:1 chain [cytoplasm] + 0.831358 triglyceride backbone [endoplasmic reticulum membrane] | several | - | - | -
r_4019: triglyceride (1-18:0, 2-18:1, 3-16:1) [endoplasmic reticulum membrane] SLIME rxn | triglyceride (1-18:0, 2-18:1, 3-16:1) [endoplasmic reticulum membrane] => 0.284483 C18:0 chain [cytoplasm] + 0.254413 C16:1 chain [cytoplasm] + 0.282467 C18:1 chain [cytoplasm] + 0.859411 triglyceride backbone [endoplasmic reticulum membrane] | several | - | - | -
r_4020: triglyceride (1-18:1, 2-16:1, 3-16:1) [endoplasmic reticulum membrane] SLIME rxn | triglyceride (1-18:1, 2-16:1, 3-16:1) [endoplasmic reticulum membrane] => 0.508826 C16:1 chain [cytoplasm] + 0.282467 C18:1 chain [cytoplasm] + 0.829342 triglyceride backbone [endoplasmic reticulum membrane] | several | - | - | -
r_4021: triglyceride (1-18:1, 2-18:1, 3-16:1) [endoplasmic reticulum membrane] SLIME rxn | triglyceride (1-18:1, 2-18:1, 3-16:1) [endoplasmic reticulum membrane] => 0.254413 C16:1 chain [cytoplasm] + 0.564934 C18:1 chain [cytoplasm] + 0.857395 triglyceride backbone [endoplasmic reticulum membrane] | several | - | - | -
r_4022: triglyceride (1-16:0, 2-16:1, 3-18:0) [endoplasmic reticulum membrane] SLIME rxn | triglyceride (1-16:0, 2-16:1, 3-18:0) [endoplasmic reticulum membrane] => 0.284483 C18:0 chain [cytoplasm] + 0.256429 C16:0 chain [cytoplasm] + 0.254413 C16:1 chain [cytoplasm] + 0.833373 triglyceride backbone [endoplasmic reticulum membrane] | several | - | - | -
r_4023: triglyceride (1-16:0, 2-18:1, 3-18:0) [endoplasmic reticulum membrane] SLIME rxn | triglyceride (1-16:0, 2-18:1, 3-18:0) [endoplasmic reticulum membrane] => 0.284483 C18:0 chain [cytoplasm] + 0.256429 C16:0 chain [cytoplasm] + 0.282467 C18:1 chain [cytoplasm] + 0.861427 triglyceride backbone [endoplasmic reticulum membrane] | several | - | - | -
r_4024: triglyceride (1-16:1, 2-16:1, 3-18:0) [endoplasmic reticulum membrane] SLIME rxn | triglyceride (1-16:1, 2-16:1, 3-18:0) [endoplasmic reticulum membrane] => 0.284483 C18:0 chain [cytoplasm] + 0.508826 C16:1 chain [cytoplasm] + 0.831358 triglyceride backbone [endoplasmic reticulum membrane] | several | - | - | -
r_4025: triglyceride (1-16:1, 2-18:1, 3-18:0) [endoplasmic reticulum membrane] SLIME rxn | triglyceride (1-16:1, 2-18:1, 3-18:0) [endoplasmic reticulum membrane] => 0.284483 C18:0 chain [cytoplasm] + 0.254413 C16:1 chain [cytoplasm] + 0.282467 C18:1 chain [cytoplasm] + 0.859411 triglyceride backbone [endoplasmic reticulum membrane] | several | - | - | -
r_4026: triglyceride (1-18:0, 2-16:1, 3-18:0) [endoplasmic reticulum membrane] SLIME rxn | triglyceride (1-18:0, 2-16:1, 3-18:0) [endoplasmic reticulum membrane] => 0.568965 C18:0 chain [cytoplasm] + 0.254413 C16:1 chain [cytoplasm] + 0.861427 triglyceride backbone [endoplasmic reticulum membrane] | several | - | - | -
r_4027: triglyceride (1-18:0, 2-18:1, 3-18:0) [endoplasmic reticulum membrane] SLIME rxn | triglyceride (1-18:0, 2-18:1, 3-18:0) [endoplasmic reticulum membrane] => 0.568965 C18:0 chain [cytoplasm] + 0.282467 C18:1 chain [cytoplasm] + 0.889481 triglyceride backbone [endoplasmic reticulum membrane] | several | - | - | -
r_4028: triglyceride (1-18:1, 2-16:1, 3-18:0) [endoplasmic reticulum membrane] SLIME rxn | triglyceride (1-18:1, 2-16:1, 3-18:0) [endoplasmic reticulum membrane] => 0.284483 C18:0 chain [cytoplasm] + 0.254413 C16:1 chain [cytoplasm] + 0.282467 C18:1 chain [cytoplasm] + 0.859411 triglyceride backbone [endoplasmic reticulum membrane] | several | - | - | -
r_4029: triglyceride (1-18:1, 2-18:1, 3-18:0) [endoplasmic reticulum membrane] SLIME rxn | triglyceride (1-18:1, 2-18:1, 3-18:0) [endoplasmic reticulum membrane] => 0.284483 C18:0 chain [cytoplasm] + 0.564934 C18:1 chain [cytoplasm] + 0.887465 triglyceride backbone [endoplasmic reticulum membrane] | several | - | - | -
r_4030: triglyceride (1-16:0, 2-16:1, 3-18:1) [endoplasmic reticulum membrane] SLIME rxn | triglyceride (1-16:0, 2-16:1, 3-18:1) [endoplasmic reticulum membrane] => 0.256429 C16:0 chain [cytoplasm] + 0.254413 C16:1 chain [cytoplasm] + 0.282467 C18:1 chain [cytoplasm] + 0.831358 triglyceride backbone [endoplasmic reticulum membrane] | several | - | - | -
r_4031: triglyceride (1-16:0, 2-18:1, 3-18:1) [endoplasmic reticulum membrane] SLIME rxn | triglyceride (1-16:0, 2-18:1, 3-18:1) [endoplasmic reticulum membrane] => 0.256429 C16:0 chain [cytoplasm] + 0.564934 C18:1 chain [cytoplasm] + 0.859411 triglyceride backbone [endoplasmic reticulum membrane] | several | - | - | -